1357_or_mb1_mdr_rdr_dp_mb2_lib_bz_fix (JorgeAEP/JorgeEspejel_MasterThesis): Alanine and Aspartate Metabolism
Organism: an organism or community that the file does not name
8 reactions and 16 genes.
The model file names no subsystems; reactions are grouped by the subsystem or pathway that their identifiers have in BiGG, VMH, KEGG or MetaCyc, so a group may be only a fragment of its pathway.

reaction | equation | compartment | EC | gene rule | PMID
Alanine racemase | L-Alanine <-> D-Alanine | cytosol | 5.1.1.1 | DGOLGJ_03209 or DGOLGJ_03632 or DGOLGJ_04066 | -
D-Amino acid dehydrogenase | D-Alanine + FAD + H2O -> FADH2 + Ammonium + Pyruvate | cytosol | 1.4.99.1 | DGOLGJ_03630 | -
L-alanine transaminase | 2-Oxoglutarate + L-Alanine <-> L-Glutamate + Pyruvate | cytosol | 2.6.1.2 | DGOLGJ_00400 or DGOLGJ_01562 or DGOLGJ_04306 | -
Aspartate transaminase | 2-Oxoglutarate + L-Aspartate <-> L-Glutamate + Oxaloacetate | cytosol | 2.6.1.1 | DGOLGJ_00044 or DGOLGJ_01778 or DGOLGJ_01965 or DGOLGJ_02351 or DGOLGJ_04306 | -
L-asparaginase | L-Asparagine + H2O -> L-Aspartate + Ammonium | cytosol | 3.5.1.1, 3.5.1.38, 3.5.5.4 | DGOLGJ_03556 | -
Asparagine synthase (glutamine-hydrolysing) | L-Aspartate + ATP + L-Glutamine + H2O -> AMP + L-Asparagine + L-Glutamate + H+ + Diphosphate | cytosol | 6.3.5.4 | DGOLGJ_01188 or DGOLGJ_02171 | -
L-aspartate oxidase | L-Aspartate + H2O + O2 -> Hydrogen peroxide + Ammonium + Oxaloacetate | cytosol | 1.4.3.16, 1.4.3.2 | DGOLGJ_04880 | -
L-aspartase | L-Aspartate -> Fumarate + Ammonium | cytosol | 4.3.1.1 | DGOLGJ_03563 | -